One subsystem of Path2Models BMID000000142138, a genome-scale metabolic model of Francisella tularensis subsp. holarctica F92: 4 reactions and 3 genes.
The model assigns no subsystems; reactions are grouped by the KEGG pathway of their KEGG reaction, so a group may be only a fragment of its pathway. Arrows are two-way because the pipeline did not curate directions.

1. ATP:thiamine-diphosphate phosphotransferase, EC 2.7.4.15, 2.7.6.2
   Thiamin triphosphate + ADP <-> ATP + Thiamine diphosphate  (intracellular)
   Genes: F92_08205

2. ATP:thiamine diphosphotransferase, EC 2.7.6.2
   H(+) + AMP + Thiamine diphosphate <-> ATP + Thiamine  (intracellular)
   Genes: F92_08205

3. Thiamin-triphosphate phosphohydrolase, EC 3.6.1.28
   Thiamin triphosphate + H2O <-> H(+) + Thiamine diphosphate + phosphate  (intracellular)
   Genes: F92_08205

4. L-cysteine:[ThiI] sulfurtransferase, EC 2.8.1.7
   L-cysteine zwitterion + [Enzyme]-cysteine <-> L-alanine zwitterion + [Enzyme]-S-sulfanylcysteine  (intracellular)
   Genes: F92_03945 or F92_07375

Genes: F92_08205, F92_03945, F92_07375

Subsystem: Thiamine metabolism